Generated by homology with MetaCyc database (JunGeng/Microbiota-D3): UMP biosynthesis II
Organism: Eubacterium limosum
4 reactions and 5 genes.

reaction | equation | compartment | EC | gene rule | PMID
DIHYDROOROT-RXN: dihydroorotase;dihydrooratase | (S)-dihydroorotate + H2O <=> N-carbamoyl-L-aspartate + H+ | system | 3.5.2.3 | pyrB or B2M23_RS05775 | -
ASPCARBTRANS-RXN: aspartate carbamoyltransferase;aspartate transcarbamylase | carbamoyl phosphate + L-aspartate <=> N-carbamoyl-L-aspartate + H+ + phosphate | system | 2.1.3.2 | pyrB | -
CARBPSYN-RXN: carbamoyl phosphate synthase;carbamoyl-phosphate synthetase;carbamoyl phosphate synthetase;glutamine-dependent carbamoyl-phosphate synthase;carbamoyl-phosphate synthase (glutamine-hydrolysing) | 2 ATP + L-glutamine + hydrogencarbonate + H2O => 2 ADP + carbamoyl phosphate + L-glutamate + 2 H+ + phosphate | system | 6.3.5.5 | pyrB or carB or carA | -
OROPRIBTRANS-RXN: orotate phosphoribosyltransferase | orotidine 5'-phosphate + diphosphate <=> orotate + 5-phospho-alpha-D-ribose 1-diphosphate | system | 2.4.2.10 | pyrE | -

Genes: pyrB, B2M23_RS05775, carB, carA, pyrE